Metabolic pathways - Capra hircus (goat) (part 9 of 14)
KEGG pathway chx01100
Organism: Capra hircus (goat) (Eukaryotes > Animals > Mammals > Artiodactyla)
Derived from the reference map by orthology, which does not show that the pathway is active here.

Further reactions:
  1-(5'-Phosphoribosyl)-5-amino-4-imidazolecarboxamide <=> 5-Amino-4-imidazolecarboxyamide. 1-(5'-Phosphoribosyl)-5-amino-4-imidazolecarboxamide + Diphosphate <=> 5-Amino-4-imidazolecarboxyamide + 5-Phospho-alpha-D-ribose 1-diphosphate (R04378, EC 2.4.2.7). Catalysed by adenine phosphoribosyltransferase: APRT.
  Hypoxanthine <=> Deoxyinosine. Deoxyinosine + Orthophosphate <=> Hypoxanthine + 2-Deoxy-D-ribose 1-phosphate (R02748, EC 2.4.2.1). Catalysed by purine-nucleoside phosphorylase: 102176691, PNP.
  IMP <=> Hypoxanthine. IMP + Diphosphate <=> Hypoxanthine + 5-Phospho-alpha-D-ribose 1-diphosphate (R01132, EC 2.4.2.8). Catalysed by hypoxanthine phosphoribosyltransferase: HPRT1.
  IMP <=> GMP. IMP + Ammonia + NADP+ <=> GMP + NADPH + H+ (R01134, EC 1.7.1.7). Catalysed by GMP reductase: GMPR (102173350), GMPR2 (102187320).
  Dimethylallyl diphosphate <=> tRNA containing 6-isopentenyladenosine. Dimethylallyl diphosphate + tRNA adenine <=> Diphosphate + tRNA containing 6-isopentenyladenosine (R01122, EC 2.5.1.75). Catalysed by tRNA dimethylallyltransferase: TRIT1 (102190093).
  3-Methyl-2-oxobutanoic acid <=> [Dihydrolipoyllysine-residue (2-methylpropanoyl)transferase] S-(2-methylpropanoyl)dihydrolipoyllysine. 3-Methyl-2-oxobutanoic acid + Enzyme N6-(lipoyl)lysine <=> [Dihydrolipoyllysine-residue (2-methylpropanoyl)transferase] S-(2-methylpropanoyl)dihydrolipoyllysine + CO2 (R01701, EC 1.2.4.4). Catalysed by 2-oxoisovalerate dehydrogenase E1 component subunit alpha: BCKDHA; 2-oxoisovalerate dehydrogenase E1 component subunit beta: BCKDHB.
  2-Oxobutanoate <=> 2-(alpha-Hydroxypropyl)thiamine diphosphate. 2-Oxobutanoate + Thiamin diphosphate <=> 2-(alpha-Hydroxypropyl)thiamine diphosphate + CO2 (R10996, EC 1.2.4.4). Catalysed by 2-oxoisovalerate dehydrogenase E1 component subunit alpha: BCKDHA; 2-oxoisovalerate dehydrogenase E1 component subunit beta: BCKDHB.
  2-(alpha-Hydroxypropyl)thiamine diphosphate <=> Enzyme N6-(S-propyldihydrolipoyl)lysine. 2-(alpha-Hydroxypropyl)thiamine diphosphate + Enzyme N6-(lipoyl)lysine <=> Enzyme N6-(S-propyldihydrolipoyl)lysine + Thiamin diphosphate (R10997, EC 1.2.4.4). Catalysed by 2-oxoisovalerate dehydrogenase E1 component subunit alpha: BCKDHA; 2-oxoisovalerate dehydrogenase E1 component subunit beta: BCKDHB.
  (S)-3-Methyl-2-oxopentanoic acid <=> [Dihydrolipoyllysine-residue (2-methylpropanoyl)transferase] S-(2-methylbutanoyl)dihydrolipoyllysine. (S)-3-Methyl-2-oxopentanoic acid + Enzyme N6-(lipoyl)lysine <=> [Dihydrolipoyllysine-residue (2-methylpropanoyl)transferase] S-(2-methylbutanoyl)dihydrolipoyllysine + CO2 (R04225, EC 1.2.4.4). Catalysed by 2-oxoisovalerate dehydrogenase E1 component subunit alpha: BCKDHA; 2-oxoisovalerate dehydrogenase E1 component subunit beta: BCKDHB.
  (S)-2-Methylbutanoyl-CoA <=> [Dihydrolipoyllysine-residue (2-methylpropanoyl)transferase] S-(2-methylbutanoyl)dihydrolipoyllysine. (S)-2-Methylbutanoyl-CoA + Enzyme N6-(dihydrolipoyl)lysine <=> CoA + [Dihydrolipoyllysine-residue (2-methylpropanoyl)transferase] S-(2-methylbutanoyl)dihydrolipoyllysine (R03174, EC 2.3.1.168). Catalysed by 2-oxoisovalerate dehydrogenase E2 component (dihydrolipoyl transacylase): DBT.
  D-Fructose <=> D-Fructose 6-phosphate. ATP + D-Fructose <=> ADP + D-Fructose 6-phosphate (R00760, EC 2.7.1.1). Catalysed by hexokinase: HK2, HK3, HKDC1, HK1.
  D-Fructose <=> D-Fructose 1-phosphate. ATP + D-Fructose <=> ADP + D-Fructose 1-phosphate (R00866, EC 2.7.1.3). Catalysed by ketohexokinase: KHK (102184448).
  D-Fructose 1-phosphate <=> Glycerone phosphate. D-Fructose 1-phosphate <=> Glycerone phosphate + D-Glyceraldehyde (R02568, EC 4.1.2.13). Catalysed by fructose-bisphosphate aldolase, class I: ALDOB, ALDOA, ALDOC.
  alpha-D-Glucose <=> beta-D-Glucose (R01602, EC 5.1.3.3). Catalysed by aldose 1-epimerase: GALM.
  beta-D-Glucose <=> beta-D-Glucose 6-phosphate. ATP + beta-D-Glucose <=> ADP + beta-D-Glucose 6-phosphate (R01600, EC 2.7.1.1, 2.7.1.2). Catalysed by hexokinase: HK2, HK3, HKDC1, HK1; glucokinase: GCK.
  beta-D-Glucose <=> beta-D-Glucose 6-phosphate. beta-D-Glucose + ADP <=> beta-D-Glucose 6-phosphate + AMP (R09086, EC 2.7.1.147). Catalysed by ADP-dependent glucokinase: ADPGK.
  alpha-D-Glucose <=> Dextrin. Dextrin + H2O <=> D-Glucose + Dextrin (R01791, EC 3.2.1.10, 3.2.1.3). Catalysed by sucrase-isomaltase: SI (102187897); maltase-glucoamylase: MGAM (102179067), MGAM2 (102180726).
  alpha-D-Glucose 6-phosphate <=> alpha-D-Glucose. alpha-D-Glucose 6-phosphate + H2O <=> alpha-D-Glucose + Orthophosphate (R01788, EC 3.1.3.9). Catalysed by glucose-6-phosphatase: G6PC1 (102170730), G6PC2 (102174704), G6PC3 (102179979).
  (Man)1 (Ser/Thr)1 <=> (GlcNAc)1 (Man)1 (Ser/Thr)1. UDP-N-acetyl-D-glucosamine + G13027 <=> UDP + G13026 (R07619, EC 2.4.1.-). Catalysed by beta-1,2-N-acetylglucosaminyltransferase: POMGNT1 (102177679).
  (GlcNAc)1 (Man)1 (Ser/Thr)1 <=> (GlcNAc)2 (Man)1 (Ser/Thr)1. UDP-N-acetyl-D-glucosamine + G13026 <=> UDP + G13028 (R07621, EC 2.4.1.-). Catalysed by mannosyl alpha-1,6-glycoprotein beta-1,6-N-acetyl-glucosaminyltransferase, isozyme B: MGAT5B.
  CTP <=> CMP. CTP + H2O <=> CMP + Diphosphate (R00515, EC 3.6.1.9, 3.6.1.-). Catalysed by ectonucleotide pyrophosphatase/phosphodiesterase family member 1/3: ENPP3, ENPP1; putative bifunctional nucleoside triphosphate pyrophosphatase / methyltransferase: ASMTL (102179088).
  CMP <=> Cytidine. CMP + H2O <=> Cytidine + Orthophosphate (R00511, EC 3.1.3.5, 3.1.3.91). Catalysed by 5'-nucleotidase: NT5C, 102177447, NT5DC4, NT5C2, NT5M, NT5C1A; 5'-nucleotidase: NT5E; 7-methylguanosine nucleotidase: NT5C3A (102169251), NT5C3B (102180885).
  Cytidine <=> Uridine. Cytidine + H2O <=> Uridine + Ammonia (R01878, EC 3.5.4.5). Catalysed by cytidine deaminase: CDA (102191092).
  Malonate <=> Malonyl-CoA. ATP + Malonate + CoA <=> AMP + Diphosphate + Malonyl-CoA (R12300, EC 6.2.1.76, 6.2.1.-). Catalysed by malonyl-CoA/methylmalonyl-CoA synthetase: ACSF3.
  CMP <=> Cytidine. ATP + Cytidine <=> ADP + CMP (R00513, EC 2.7.1.48). Catalysed by uridine kinase: UCKL1 (102168465), UCK1 (102175413), UCK2 (102191568).
  CMP <=> Cytidine. UTP + Cytidine <=> UDP + CMP (R00516). Catalysed by uridine kinase: UCKL1, UCK1, UCK2.
  CMP <=> Cytidine. GTP + Cytidine <=> GDP + CMP (R00517, EC 2.7.1.48). Catalysed by uridine kinase: UCKL1, UCK1, UCK2.
  CMP <=> Cytidine. dATP + Cytidine <=> dADP + CMP (R01548). Catalysed by uridine kinase: UCKL1, UCK1, UCK2.
  CMP <=> Cytidine. dGTP + Cytidine <=> dGDP + CMP (R02091). Catalysed by uridine kinase: UCKL1, UCK1, UCK2.
  CMP <=> Cytidine. dCTP + Cytidine <=> dCDP + CMP (R02371). Catalysed by uridine kinase: UCKL1, UCK1, UCK2.
  CMP <=> Cytidine. dUTP + Cytidine <=> dUDP + CMP (R02372). Catalysed by uridine kinase: UCKL1, UCK1, UCK2.
  CTP <=> CDP. CTP + H2O <=> CDP + Orthophosphate (R00569, EC 3.6.1.5). Catalysed by apyrase: ENTPD1, ENTPD3, ENTPD8.
  CDP <=> CMP. ATP + CMP <=> ADP + CDP (R00512, EC 2.7.4.14). Catalysed by UMP-CMP kinase: CMPK1; UMP-CMP kinase 2, mitochondrial: CMPK2.
  CDP <=> CMP. CDP + H2O <=> CMP + Orthophosphate (R00514, EC 3.6.1.5). Catalysed by apyrase: ENTPD1, ENTPD3, ENTPD8.
  dCTP <=> dCMP. dCTP + H2O <=> dCMP + Diphosphate (R01668, EC 3.6.1.12). Catalysed by dCTP diphosphatase: DCTPP1 (102171294).
  UTP <=> UDP. UTP + H2O <=> UDP + Orthophosphate (R00159, EC 3.6.1.5). Catalysed by apyrase: ENTPD1, ENTPD3, ENTPD8.
  dUDP <=> dUMP. ATP + dUMP <=> ADP + dUDP (R02098, EC 2.7.4.9). Catalysed by dTMP kinase: DTYMK.
  dUMP <=> dCMP. dCMP + H2O <=> dUMP + Ammonia (R01663, EC 3.5.4.12). Catalysed by dCMP deaminase: DCTD (100861073).
  L-Lysine + Biotin <=> Biocytin. Biocytin + H2O <=> Biotin + L-Lysine (R01077, EC 3.5.1.12). Catalysed by biotinidase: BTD (102179988).
  D-Proline <=> 1-Pyrroline-2-carboxylate. D-Proline + Oxygen <=> 1-Pyrroline-2-carboxylate + Hydrogen peroxide (R02894, EC 1.4.3.3). Catalysed by D-amino-acid oxidase: DAO.
  Cadaverine <=> 5-Aminopentanal. Cadaverine + H2O + Oxygen <=> 5-Aminopentanal + Ammonia + Hydrogen peroxide (R06740, EC 1.4.3.21). Catalysed by primary-amine oxidase: 102168295, AOC2 (102168762), 102169793, 102170459, 102182869, 106501774.
  (S)-2,3,4,5-Tetrahydropyridine-2-carboxylate <=> L-Pipecolate. L-Pipecolate + Oxygen <=> (S)-2,3,4,5-Tetrahydropyridine-2-carboxylate + Hydrogen peroxide (R02204, EC 1.5.3.7). Catalysed by sarcosine oxidase / L-pipecolate oxidase: PIPOX.
  L-Serine <=> D-Serine (R00589, EC 5.1.1.18). Catalysed by serine racemase: SRR (102180962).
  L-Serine <=> Dehydroalanine. L-Serine <=> Dehydroalanine + H2O (R00590, EC 4.3.1.17). Catalysed by L-serine/L-threonine ammonia-lyase: SDSL, SDS.
  L-Serine <=> L-Cysteine. L-Serine + Hydrogen sulfide <=> L-Cysteine + H2O (R00891, EC 4.2.1.22). Catalysed by cystathionine beta-synthase: CBS.
  L-Serine <=> 5,10-Methylenetetrahydromethanopterin. L-Serine + 5,6,7,8-Tetrahydromethanopterin <=> 5,10-Methylenetetrahydromethanopterin + Glycine + H2O (R09099, EC 2.1.2.1). Catalysed by glycine hydroxymethyltransferase: SHMT1, SHMT2.
  Chitin <=> N-Acetyl-D-glucosamine. Chitin + H2O <=> N-Acetyl-D-glucosamine + Chitin (R01206, EC 3.2.1.14). Catalysed by chitinase: CHIA (102180362), 102183118.
  N-Acetyl-D-glucosamine <=> N-Acetyl-D-mannosamine (R01207, EC 5.1.3.8). Catalysed by N-acylglucosamine 2-epimerase: RENBP (102173084).
  Chitin <=> Chitobiose. Chitin + H2O <=> Chitobiose + Chitin (R02334, EC 3.2.1.14). Catalysed by chitinase: CHIA, 102183118.
  Chitobiose <=> N-Acetyl-D-glucosamine. Chitobiose + H2O <=> 2 N-Acetyl-D-glucosamine (R00022, EC 3.2.1.52). Catalysed by hexosaminidase: HEXA, HEXB, 102181993, 108634972.
  Uroporphyrinogen I <=> Coproporphyrinogen I. Uroporphyrinogen I <=> Coproporphyrinogen I + 4 CO2 (R04972, EC 4.1.1.37). Catalysed by uroporphyrinogen decarboxylase: UROD.
  Heme <=> Biliverdin. Heme + 3 [Reduced NADPH---hemoprotein reductase] + 3 Oxygen <=> Biliverdin + CO + Fe2+ + 3 [Oxidized NADPH---hemoprotein reductase] + 3 H2O (R00311, EC 1.14.14.18). Catalysed by heme oxygenase 1: HMOX1 (100860951); heme oxygenase 2: HMOX2 (102189453).
  Heme <=> Cytochrome c. Cytochrome c <=> Apocytochrome c + Heme (R02480, EC 4.4.1.17). Catalysed by cytochrome c heme-lyase: 102172983.
  Heme <=> Heme O. Heme + H2O + trans,trans-Farnesyl diphosphate <=> Heme O + Diphosphate (R07411, EC 2.5.1.141). Catalysed by heme o synthase: 102176914.
  Heme O <=> Heme A. Heme O + H2O + 2 Acceptor <=> Heme A + 2 Reduced acceptor (R07412, EC 1.17.99.9). Catalysed by heme a synthase: COX15 (102179346).
  L-Proline <=> Hydroxyproline. L-Proline + 2-Oxoglutarate + Oxygen <=> Hydroxyproline + Succinate + CO2 (R01252, EC 1.14.11.2). Catalysed by prolyl 4-hydroxylase: P4HA1 (102179448), P4HA3 (102185942), 102189116.
  Hydroxyproline <=> L-1-Pyrroline-3-hydroxy-5-carboxylate. Hydroxyproline + NAD+ <=> L-1-Pyrroline-3-hydroxy-5-carboxylate + NADH + H+ (R03291, EC 1.5.1.2). Catalysed by pyrroline-5-carboxylate reductase: PYCR2, PYCR3, PYCR1.
  Hydroxyproline <=> L-1-Pyrroline-3-hydroxy-5-carboxylate. Hydroxyproline + NADP+ <=> L-1-Pyrroline-3-hydroxy-5-carboxylate + NADPH + H+ (R03293, EC 1.5.1.2). Catalysed by pyrroline-5-carboxylate reductase: PYCR2, PYCR3, PYCR1.
  Hydroxyproline <=> L-1-Pyrroline-3-hydroxy-5-carboxylate. Hydroxyproline + Quinone <=> L-1-Pyrroline-3-hydroxy-5-carboxylate + Hydroquinone (R03295, EC 1.5.5.3). Catalysed by hydroxyproline dehydrogenase: PRODH2 (102176816).
  alpha-D-Ribose 1-phosphate <=> D-Ribose 5-phosphate (R01057, EC 5.4.2.2, 5.4.2.7). Catalysed by phosphoglucomutase: PGM1; phosphoglucomutase / phosphopentomutase: PGM2.
  UMP <=> UTP. UTP + H2O <=> UMP + Diphosphate (R00662, EC 3.6.1.9, 3.6.1.-). Catalysed by ectonucleotide pyrophosphatase/phosphodiesterase family member 1/3: ENPP3, ENPP1; putative bifunctional nucleoside triphosphate pyrophosphatase / methyltransferase: ASMTL.
  UMP <=> Uridine. UMP + H2O <=> Uridine + Orthophosphate (R00963, EC 3.1.3.5). Catalysed by 5'-nucleotidase: NT5C, 102177447, NT5DC4, NT5C2, NT5M, NT5C1A; 5'-nucleotidase: NT5E.
  UMP <=> Uridine. UTP + Uridine <=> UDP + UMP (R00967). Catalysed by uridine kinase: UCKL1, UCK1, UCK2.
  UMP <=> Uridine. GTP + Uridine <=> GDP + UMP (R00968, EC 2.7.1.48). Catalysed by uridine kinase: UCKL1, UCK1, UCK2.
  UMP <=> Uridine. ITP + Uridine <=> IDP + UMP (R00970). Catalysed by uridine kinase: UCKL1, UCK1, UCK2.
  UMP <=> Uridine. dGTP + Uridine <=> dGDP + UMP (R01880). Catalysed by uridine kinase: UCKL1, UCK1, UCK2.
  UMP <=> Uridine. dTTP + Uridine <=> dTDP + UMP (R02097). Catalysed by uridine kinase: UCKL1, UCK1, UCK2.
  UMP <=> Uridine. dCTP + Uridine <=> dCDP + UMP (R02327). Catalysed by uridine kinase: UCKL1, UCK1, UCK2.
  UMP <=> Uridine. dUTP + Uridine <=> dUDP + UMP (R02332). Catalysed by uridine kinase: UCKL1, UCK1, UCK2.
  Riboflavin <=> FMN. FMN + H2O <=> Riboflavin + Orthophosphate (R00548, EC 3.1.3.2). Catalysed by tartrate-resistant acid phosphatase type 5: ACP5 (102191322); low molecular weight phosphotyrosine protein phosphatase: ACP1; lysosomal acid phosphatase: ACP2 (102171997).
  FAD <=> FMN. FAD + H2O <=> AMP + FMN (R00160, EC 3.6.1.9). Catalysed by ectonucleotide pyrophosphatase/phosphodiesterase family member 1/3: ENPP3, ENPP1.
  Thiamin diphosphate <=> Thiamin monophosphate. Thiamin diphosphate + H2O <=> Thiamin monophosphate + Orthophosphate (R00615, EC 3.6.1.15). Catalysed by nucleoside-triphosphatase: NTPCR.
  Thiamin diphosphate <=> Thiamin triphosphate. Thiamin triphosphate + H2O <=> Thiamin diphosphate + Orthophosphate (R00618, EC 3.6.1.28). Catalysed by thiamine-triphosphatase: THTPA (100860962).
  Thiamin diphosphate <=> Thiamin triphosphate. Thiamin diphosphate + ADP <=> Thiamin triphosphate + AMP (R11319, EC 2.7.4.3). Catalysed by adenylate kinase: AK1, AK7, AK8, AK5, AK2, AK4, 108636437.
  1-Phosphatidyl-D-myo-inositol <=> Inositol 1-phosphate. 1-Phosphatidyl-D-myo-inositol + H2O <=> Inositol 1-phosphate + 1,2-Diacyl-sn-glycerol (R03332, EC 3.1.4.11). Catalysed by phosphatidylinositol phospholipase C, gamma-1: PLCG1; phosphatidylinositol phospholipase C, delta: PLCD4, PLCD1, PLCD3; phosphatidylinositol phospholipase C, beta: PLCB2, PLCB4, PLCB1, PLCB3; phosphatidylinositol phospholipase C, gamma-2: PLCG2; phosphatidylinositol phospholipase C, epsilon: PLCE1; phosphatidylinositol phospholipase C, zeta: PLCZ1; phosphatidylinositol phospholipase C, eta: PLCH2, PLCH1.
  Inositol 1-phosphate <=> myo-Inositol. Inositol 1-phosphate + H2O <=> myo-Inositol + Orthophosphate (R01185, EC 3.1.3.25). Catalysed by myo-inositol-1(or 4)-monophosphatase: IMPA1, IMPA2.
  myo-Inositol + CDP-diacylglycerol <=> 1-Phosphatidyl-D-myo-inositol. CDP-diacylglycerol + myo-Inositol <=> CMP + 1-Phosphatidyl-D-myo-inositol (R01802, EC 2.7.8.11). Catalysed by CDP-diacylglycerol--inositol 3-phosphatidyltransferase: CDIPT (100861029).
  1-Phosphatidyl-D-myo-inositol <=> 1-Phosphatidyl-1D-myo-inositol 3-phosphate. ATP + 1-Phosphatidyl-D-myo-inositol <=> ADP + 1-Phosphatidyl-1D-myo-inositol 3-phosphate (R03362, EC 2.7.1.137, 2.7.1.154). Catalysed by phosphatidylinositol 3-kinase: PIK3C3 (102171561); phosphatidylinositol-4-phosphate 3-kinase: PIK3C2G (102172975), PIK3C2B (102180522), PIK3C2A (102186784).
  1-Phosphatidyl-D-myo-inositol <=> 1-Phosphatidyl-1D-myo-inositol 3-phosphate. 1-Phosphatidyl-1D-myo-inositol 3-phosphate + H2O <=> 1-Phosphatidyl-D-myo-inositol + Orthophosphate (R03363, EC 3.1.3.64, 3.1.3.67). Catalysed by myotubularin: MTM1 (102191778); phosphatidylinositol-3,4,5-trisphosphate 3-phosphatase and dual-specificity protein phosphatase PTEN: PTEN (102185891).
  1-Phosphatidyl-D-myo-inositol <=> 1-Phosphatidyl-1D-myo-inositol 4-phosphate. 1-Phosphatidyl-1D-myo-inositol 4-phosphate + H2O <=> 1-Phosphatidyl-D-myo-inositol + Orthophosphate (R11680, EC 3.1.3.-). Catalysed by phosphatidylinositol 4-phosphatase: SACM1L (102181907); phosphatidylinositol 4-phosphatase: INPP5F (102168882).
  1-Phosphatidyl-1D-myo-inositol 4-phosphate <=> 1-Phosphatidyl-D-myo-inositol 4,5-bisphosphate. 1-Phosphatidyl-D-myo-inositol 4,5-bisphosphate + H2O <=> 1-Phosphatidyl-1D-myo-inositol 4-phosphate + Orthophosphate (R04404, EC 3.1.3.36). Catalysed by inositol polyphosphate 5-phosphatase INPP5B/F: INPP5B (102173254), OCRL (102173924); inositol polyphosphate 5-phosphatase INPP5E: INPP5E (102172073); synaptojanin: SYNJ1 (102176266), SYNJ2 (106502498).
  1-Phosphatidyl-1D-myo-inositol 4-phosphate <=> 1-Phosphatidyl-1D-myo-inositol 3,4-bisphosphate. ATP + 1-Phosphatidyl-1D-myo-inositol 4-phosphate <=> ADP + 1-Phosphatidyl-1D-myo-inositol 3,4-bisphosphate (R05795, EC 2.7.1.154). Catalysed by phosphatidylinositol-4-phosphate 3-kinase: PIK3C2G, PIK3C2B, PIK3C2A.
  1-Phosphatidyl-1D-myo-inositol 3,4-bisphosphate <=> 1-Phosphatidyl-1D-myo-inositol 3-phosphate. 1-Phosphatidyl-1D-myo-inositol 3,4-bisphosphate + H2O <=> 1-Phosphatidyl-1D-myo-inositol 3-phosphate + Orthophosphate (R07299, EC 3.1.3.66). Catalysed by inositol polyphosphate-4-phosphatase: INPP4B, INPP4A.
  (GlcN)1 (Ino-P)1 <=> 6-(alpha-D-glucosaminyl)-1D-myo-inositol. G00144 + H2O <=> 6-(alpha-D-glucosaminyl)-1D-myo-inositol + Phosphatidate (R06623, EC 3.1.4.50). Catalysed by glycosylphosphatidylinositol phospholipase D: GPLD1 (102169718).
  (GlcN)1 (Ino(acyl)-P)1 (Man)3 (EtN)1 (P)1 <=> (GlcN)1 (Ino(acyl)-P)1 (Man)4 (EtN)1 (P)1. Dolichyl phosphate D-mannose + G00149 <=> Dolichyl phosphate + G00140 (R07129, EC 2.4.1.-). Catalysed by GPI mannosyltransferase 4: PIGZ (102177928).
  (GlcN)1 (Ino(acyl)-P)1 (Man)4 (EtN)1 (P)1 <=> (GlcN)1 (Ino(acyl)-P)1 (Man)4 (EtN)2 (P)2. Phosphatidylethanolamine + G00140 <=> 1,2-Diacyl-sn-glycerol + G00141 (R05923, EC 2.7.-.-). Catalysed by GPI ethanolamine phosphate transferase 2/3 subunit F: PIGF; GPI ethanolamine phosphate transferase 3 subunit O: PIGO.
  (GlcN)1 (Ino(acyl)-P)1 (Man)4 (EtN)2 (P)2 <=> (GlcN)1 (Ino(acyl)-P)1 (Man)4 (EtN)3 (P)3. Phosphatidylethanolamine + G00141 <=> 1,2-Diacyl-sn-glycerol + G00151 (R05924, EC 2.7.-.-). Catalysed by GPI ethanolamine phosphate transferase 2/3 subunit F: PIGF; ethanolamine phosphate transferase 2 subunit G: PIGG.
  Menaquinone <=> Menaquinol. Menaquinone + H+ + NADH <=> Menaquinol + NAD+ (R02964, EC 1.6.5.2). Catalysed by NAD(P)H dehydrogenase (quinone): NQO1 (102173771).
  2-Polyprenyl-6-methoxyphenol <=> 2-Polyprenyl-6-methoxy-1,4-benzoquinone. 2-Polyprenyl-6-methoxyphenol + Oxygen <=> 2-Polyprenyl-6-methoxy-1,4-benzoquinone + H2O (R08773, EC 1.14.13.-). Catalysed by 4-hydroxy-3-polyprenylbenzoate 5-hydroxylase / 2-methoxy-6-polyprenylphenol 4-hydroxylase: COQ6.
  2-Polyprenyl-6-methoxy-1,4-benzoquinone <=> 2-Polyprenyl-3-methyl-6-methoxy-1,4-benzoquinone. 2-Polyprenyl-6-methoxy-1,4-benzoquinone + S-Adenosyl-L-methionine <=> 2-Polyprenyl-3-methyl-6-methoxy-1,4-benzoquinone + S-Adenosyl-L-homocysteine (R08774). Catalysed by 2-methoxy-6-polyprenyl-1,4-benzoquinol methylase: COQ5.
  2-Polyprenyl-3-methyl-6-methoxy-1,4-benzoquinone <=> 2-Polyprenyl-3-methyl-5-hydroxy-6-methoxy-1,4-benzoquinone. 2-Polyprenyl-3-methyl-6-methoxy-1,4-benzoquinone + Reduced acceptor + Oxygen <=> 2-Polyprenyl-3-methyl-5-hydroxy-6-methoxy-1,4-benzoquinone + Acceptor + H2O (R08775, EC 1.14.13.-). Catalysed by 3-demethoxyubiquinol 3-hydroxylase: COQ7.
  L-Homocysteine <=> L-Methionine. S-Methyl-L-methionine + L-Homocysteine <=> 2 L-Methionine (R11063, EC 2.1.1.10). Catalysed by homocysteine S-methyltransferase: 102175022.
  UDP-glucose <=> D-Glucose 1-phosphate. UDP-glucose + H2O <=> UMP + D-Glucose 1-phosphate (R00287, EC 3.6.1.9). Catalysed by ectonucleotide pyrophosphatase/phosphodiesterase family member 1/3: ENPP3, ENPP1.
  Sucrose <=> D-Glucose + D-Fructose. Sucrose + H2O <=> D-Fructose + D-Glucose (R00801, EC 3.2.1.10, 3.2.1.20, 3.2.1.48). Catalysed by sucrase-isomaltase: SI; maltase-glucoamylase: MGAM, MGAM2; lysosomal alpha-glucosidase: GAA (102175798); neutral alpha-glucosidase C: GANC (102189487).
  D-Glucose 1-phosphate <=> alpha-D-Glucose 1,6-bisphosphate. 3-Phospho-D-glyceroyl phosphate + D-Glucose 1-phosphate <=> 3-Phospho-D-glycerate + alpha-D-Glucose 1,6-bisphosphate (R01660, EC 2.7.1.106). Catalysed by glucose-1,6-bisphosphate synthase: PGM2L1 (108633293).
  alpha,alpha-Trehalose <=> D-Glucose. alpha,alpha-Trehalose + H2O <=> 2 D-Glucose (R00010, EC 3.2.1.28). Catalysed by alpha,alpha-trehalase: TREH (102183708).
  Cellobiose <=> D-Glucose. Cellobiose + H2O <=> 2 D-Glucose (R00306, EC 3.2.1.21). Catalysed by beta-glucosidase: 102180474.
  Cellodextrin <=> Cellobiose. Cellodextrin + (n-2) H2O <=> (n-2) D-Glucose + Cellobiose (R02887, EC 3.2.1.21). Catalysed by beta-glucosidase: 102180474.
  beta-D-Glucoside <=> D-Glucose. beta-D-Glucoside + H2O <=> D-Glucose + ROH (R03527, EC 3.2.1.21). Catalysed by beta-glucosidase: 102180474.
  UDP-glucuronate <=> D-Glucuronate. UDP-glucuronate + H2O <=> UDP + D-Glucuronate (R08615, EC 2.4.1.17). Catalysed by glucuronosyltransferase: 102168522, 102168532, 102171967, 102172432, 102173083, 102173552, 102173709, 102175204, 102175670, 102183140, 102186850, 102190288, 106501841, 106503958, 108633190, 108633246, 108635036, 108635048, 108635495, 108635540.
  D-Glucuronolactone <=> D-Glucarate. D-Glucuronolactone + NAD+ + 2 H2O <=> D-Glucarate + NADH + H+ (R02957, EC 1.2.1.3). Catalysed by aldehyde dehydrogenase (NAD+): ALDH16A1, ALDH2, ALDH1B1, ALDH3A2; aldehyde dehydrogenase family 9 member A1: ALDH9A1; aldehyde dehydrogenase family 7 member A1: ALDH7A1.
  L-Arabitol <=> L-Arabinose. L-Arabitol + NAD+ <=> L-Arabinose + NADH + H+ (R01758, EC 1.1.1.21). Catalysed by aldehyde reductase: AKR1B1 (102187190), 102187646.
  L-Arabitol <=> L-Arabinose. L-Arabitol + NADP+ <=> L-Arabinose + NADPH + H+ (R01759, EC 1.1.1.21). Catalysed by aldehyde reductase: AKR1B1, 102187646.
  (GlcNAc)3 (Man)3 (Asn)1 <=> (GlcNAc)3 (LFuc)1 (Man)3 (Asn)1. GDP-L-fucose + G00014 <=> GDP + G10770 (R09319, EC 2.4.1.68). Catalysed by glycoprotein 6-alpha-L-fucosyltransferase: FUT8.
  (Gal)1 (GlcNAc)3 (LFuc)1 (Man)3 (Asn)1 <=> (Gal)1 (GlcNAc)2 (LFuc)1 (Man)3 (Asn)1. G13057 + H2O <=> N-Acetyl-D-glucosamine + G13058 (R09323, EC 3.2.1.52). Catalysed by hexosaminidase: HEXD (102175518).
  Indole-3-acetaldehyde <=> Indole-3-acetate. Indole-3-acetaldehyde + NAD+ + H2O <=> Indole-3-acetate + NADH + H+ (R02678, EC 1.2.1.3). Catalysed by aldehyde dehydrogenase (NAD+): ALDH16A1, ALDH2, ALDH1B1, ALDH3A2; aldehyde dehydrogenase family 9 member A1: ALDH9A1; aldehyde dehydrogenase family 7 member A1: ALDH7A1.
  L-Tryptophan <=> Indolepyruvate. L-Tryptophan + H2O + Oxygen <=> Indolepyruvate + Ammonia + Hydrogen peroxide (R00677, EC 1.4.3.2). Catalysed by L-amino-acid oxidase: 102183203, IL4I1.
  3,4-Dihydroxyphenylacetaldehyde <=> 3,4-Dihydroxyphenylacetate. 3,4-Dihydroxyphenylacetaldehyde + NAD+ + H2O <=> 3,4-Dihydroxyphenylacetate + NADH + H+ (R03300, EC 1.2.1.5). Catalysed by aldehyde dehydrogenase (NAD(P)+): ALDH3A1, 102185156, ALDH3B1.
  3,4-Dihydroxyphenylacetaldehyde <=> 3,4-Dihydroxyphenylacetate. 3,4-Dihydroxyphenylacetaldehyde + NADP+ + H2O <=> 3,4-Dihydroxyphenylacetate + NADPH + H+ (R03302, EC 1.2.1.5). Catalysed by aldehyde dehydrogenase (NAD(P)+): ALDH3A1, 102185156, ALDH3B1.
  L-Formylkynurenine <=> Formylanthranilate. L-Formylkynurenine + H2O <=> Formylanthranilate + L-Alanine (R03936, EC 3.7.1.3). Catalysed by kynureninase: KYNU.
  Formylanthranilate <=> Anthranilate. Formylanthranilate + H2O <=> Formate + Anthranilate (R00988, EC 3.5.1.9). Catalysed by arylformamidase: AFMID.
  Anthranilate <=> L-Kynurenine. L-Kynurenine + H2O <=> Anthranilate + L-Alanine (R00987, EC 3.7.1.3). Catalysed by kynureninase: KYNU.
  L-Kynurenine <=> 4-(2-Aminophenyl)-2,4-dioxobutanoate. L-Kynurenine + 2-Oxoglutarate <=> 4-(2-Aminophenyl)-2,4-dioxobutanoate + L-Glutamate (R01956, EC 2.6.1.7). Catalysed by kynurenine---oxoglutarate transaminase / cysteine-S-conjugate beta-lyase / glutamine---phenylpyruvate transaminase: KYAT1, KYAT3; kynurenine/2-aminoadipate aminotransferase: AADAT.
  3-Hydroxyanthranilate <=> Cinnavalininate. 2 3-Hydroxyanthranilate + 4 Oxygen <=> Cinnavalininate + 2 Superoxide + 2 Hydrogen peroxide + 2 H+ (R02670, EC 1.11.1.6). Catalysed by catalase: CAT.
  Nicotinate D-ribonucleotide <=> Nicotinate. Nicotinate D-ribonucleotide + Diphosphate + ADP + Orthophosphate <=> Nicotinate + 5-Phospho-alpha-D-ribose 1-diphosphate + ATP + H2O + H+ (R01724, EC 6.3.4.21). Catalysed by nicotinate phosphoribosyltransferase: NAPRT (102184920).
  Nicotinamide <=> 1-Methylnicotinamide. S-Adenosyl-L-methionine + Nicotinamide + H+ <=> S-Adenosyl-L-homocysteine + 1-Methylnicotinamide (R01269, EC 2.1.1.1). Catalysed by nicotinamide N-methyltransferase: 102180514.
  1-Methylnicotinamide <=> N1-Methyl-4-pyridone-5-carboxamide. 1-Methylnicotinamide + Oxygen + H2O <=> N1-Methyl-4-pyridone-5-carboxamide + Hydrogen peroxide + H+ (R04085, EC 1.2.3.1). Catalysed by aldehyde oxidase: 102171556, 102187632, 102188176.
  1-Methylnicotinamide <=> N1-Methyl-2-pyridone-5-carboxamide. 1-Methylnicotinamide + Oxygen + H2O <=> N1-Methyl-2-pyridone-5-carboxamide + Hydrogen peroxide + H+ (R08408, EC 1.2.3.1). Catalysed by aldehyde oxidase: 102171556, 102187632, 102188176.
  Nicotinate D-ribonucleotide <=> Deamino-NAD+. Deamino-NAD+ + H2O <=> AMP + Nicotinate D-ribonucleotide (R03004, EC 3.6.1.22, 3.6.1.9). Catalysed by ectonucleotide pyrophosphatase/phosphodiesterase family member 1/3: ENPP3, ENPP1; NAD+ diphosphatase: NUDT12 (102168824), NUDT13 (102180459).
  Nicotinate D-ribonucleotide <=> Nicotinate D-ribonucleoside. Nicotinate D-ribonucleotide + H2O <=> Nicotinate D-ribonucleoside + Orthophosphate (R03346, EC 3.1.3.5). Catalysed by 5'-nucleotidase: NT5C, 102177447, NT5DC4, NT5C2, NT5M, NT5C1A; 5'-nucleotidase: NT5E.
  Nicotinate D-ribonucleoside <=> Nicotinate. Nicotinate D-ribonucleoside + Orthophosphate <=> Nicotinate + alpha-D-Ribose 1-phosphate + H+ (R02295, EC 2.4.2.1). Catalysed by purine-nucleoside phosphorylase: 102176691, PNP.
  Nicotinate D-ribonucleotide <=> Nicotinate D-ribonucleoside. Nicotinate D-ribonucleotide + ADP <=> Nicotinate D-ribonucleoside + ATP (R03347, EC 2.7.1.173). Catalysed by nicotinamide/nicotinate riboside kinase: NMRK2 (102176599), NMRK1 (102185920).
  NAD+ <=> Nicotinamide. NAD+ + H2O <=> Nicotinamide + ADP-ribose (R00102, EC 3.2.2.6). Catalysed by ADP-ribosyl cyclase 1: CD38 (102172881); ADP-ribosyl cyclase 2: BST1 (102169848); NAD(+) hydrolase SARM1: SARM1 (102191266).
  NAD+ <=> NADP+. ATP + NAD+ <=> ADP + NADP+ (R00104, EC 2.7.1.23). Catalysed by NAD+ kinase: NADK2 (102172298), NADK (102187340).
  NAD+ <=> Nicotinamide. NAD+ + Histone N6-acetyl-L-lysine + H2O <=> Nicotinamide + Histone-L-lysine + O-Acetyl-ADP-ribose + H+ (R10633, EC 2.3.1.286). Catalysed by NAD-dependent protein deacetylase sirtuin 1: SIRT1 (102180824); NAD-dependent protein deacetylase sirtuin 2: SIRT2 (102181151); NAD-dependent protein deacetylase sirtuin 3: SIRT3 (102181661); NAD-dependent protein deacetylase/lipoamidase sirtuin 4: SIRT4 (102171640); NAD-dependent protein deacetylase sirtuin 5: SIRT5 (100860989); NAD-dependent protein deacetylase sirtuin 6: SIRT6 (102174381); NAD-dependent protein deacetylase sirtuin 7: SIRT7 (102168297).
  NAD+ <=> Nicotinamide. NAD+ + Protein N6-acetyl-L-lysine + H2O <=> Nicotinamide + Protein lysine + O-Acetyl-ADP-ribose + H+ (R10634, EC 2.3.1.286). Catalysed by NAD-dependent protein deacetylase sirtuin 1: SIRT1; NAD-dependent protein deacetylase sirtuin 2: SIRT2; NAD-dependent protein deacetylase sirtuin 3: SIRT3; NAD-dependent protein deacetylase/lipoamidase sirtuin 4: SIRT4; NAD-dependent protein deacetylase sirtuin 5: SIRT5; NAD-dependent protein deacetylase sirtuin 6: SIRT6; NAD-dependent protein deacetylase sirtuin 7: SIRT7.
  NAD+ <=> NADP+. NADPH + NAD+ + H+ <=> NADP+ + NADH + H+ (R13176, EC 7.1.1.1). Catalysed by proton-translocating NAD(P)+ transhydrogenase: NNT (102174599).
  dGDP <=> dGTP. dGTP + Pyruvate <=> dGDP + Phosphoenolpyruvate (R01858, EC 2.7.1.40). Catalysed by pyruvate kinase: PKM; pyruvate kinase isozymes R/L: PKLR.
  dGDP <=> dGMP. ATP + dGMP <=> ADP + dGDP (R02090, EC 2.7.4.8). Catalysed by guanylate kinase: GUK1.
  dCDP <=> dCMP. ATP + dCMP <=> ADP + dCDP (R01665, EC 2.7.4.14). Catalysed by UMP-CMP kinase: CMPK1; UMP-CMP kinase 2, mitochondrial: CMPK2.
  dCDP <=> dCMP. dCDP + H2O <=> dCMP + Orthophosphate (R01667, EC 3.6.1.12). Catalysed by dCTP diphosphatase: DCTPP1.
  Links Enzyme N6-(lipoyl)lysine + 4-Methyl-2-oxopentanoate and [Dihydrolipoyllysine-residue (2-methylpropanoyl)transferase] S-(3-methylbutanoyl)dihydrolipoyllysine. 4-Methyl-2-oxopentanoate + Enzyme N6-(lipoyl)lysine <=> [Dihydrolipoyllysine-residue (2-methylpropanoyl)transferase] S-(3-methylbutanoyl)dihydrolipoyllysine + CO2 (R01702, EC 1.2.4.4). Catalysed by 2-oxoisovalerate dehydrogenase E1 component subunit alpha: BCKDHA; 2-oxoisovalerate dehydrogenase E1 component subunit beta: BCKDHB.
  L-Arginine <=> N(omega)-Hydroxyarginine. L-Arginine + Oxygen + NADPH + H+ <=> N(omega)-Hydroxyarginine + NADP+ + H2O (R00558, EC 1.14.13.39). Catalysed by nitric-oxide synthase, brain: NOS1 (102185490); nitric-oxide synthase, inducible: NOS2 (100860742); nitric-oxide synthase, endothelial: NOS3 (102185338).
